One subsystem of AGORA2 Salmonella enterica subsp enterica serovar Enteritidis str CDC 2010K 1747, a genome-scale metabolic model of Salmonella enterica subsp enterica serovar Enteritidis str CDC 2010K 1747, version 2.01: 6 reactions and 4 genes.

1. L-ascorbate 6-phosphate lactonase, EC 3.1.1.-
   L-ascorbate-6-phosphate + H2O => 3-keto-L-gulonate-6-phosphate + H+  (cytosol)
   Genes: SEEE1747_RS42205
   MetaNetX MNXR68413

2. galactarate dehydratase, EC 4.2.1.42
   D-Galactarate => 5-Dehydro-4-deoxy-D-glucarate + H2O  (cytosol)
   Genes: SEEE1747_RS45840
   MetaNetX MNXR2498

3. 5-dehydro-4-deoxyglucarate aldolase, EC 4.1.2.20
   5-Dehydro-4-deoxy-D-glucarate => 2-Hydroxy-3-oxopropanoate + Pyruvate  (cytosol)
   Genes: SEEE1747_RS45835
   MetaNetX MNXR2674

4. 2-dehydro-3-deoxyglucarate aldolase (EC 4.1.2.20)
   2-Hydroxy-3-oxopropanoate + Pyruvate <=> 2-Dehydro-3-deoxy-D-glucarate  (cytosol)
   Genes: SEEE1747_RS45835
   MetaNetX MNXR6097

5. glucarate dehydratase, EC 4.2.1.40
   D-glucarate(2-) => 5-Dehydro-4-deoxy-D-glucarate + H2O  (cytosol)
   Genes: SEEE1747_RS44400
   MetaNetX MNXR2675

6. D-glucarate hydro-lyase, EC 4.2.1.40
   D-glucarate(2-) => 2-Dehydro-3-deoxy-D-glucarate + H2O  (cytosol)
   Genes: SEEE1747_RS44400
   MetaNetX MNXR17798

Genes: SEEE1747_RS45835, SEEE1747_RS42205, SEEE1747_RS45840, SEEE1747_RS44400

Subsystem: Ascorbate and aldarate metabolism